A KEGG organism pathway
Organism: Photobacterium profundum (Prokaryotes > Bacteria > other Gammaproteobacteria > Photobacterium)
Genes are placed on KEGG's reference pathway by orthology. The organism may not use every step.

Reaction sequence 1
1) Sulfate => Adenylyl sulfate. ATP + Sulfate <=> Diphosphate + Adenylyl sulfate (R00529, EC 2.7.7.4). Catalysed by sulfate adenylyltransferase subunit 1: CYSN (PBPRA3310); sulfate adenylyltransferase subunit 2: VV0411 (PBPRA3311).
2) Adenylyl sulfate => 3'-Phosphoadenylyl sulfate. ATP + Adenylyl sulfate <=> ADP + 3'-Phosphoadenylyl sulfate (R00509, EC 2.7.1.25). Catalysed by adenylylsulfate kinase: SF2773 (PBPRA3308).
3) 3'-Phosphoadenylyl sulfate => Sulfite. Thioredoxin + 3'-Phosphoadenylyl sulfate <=> Thioredoxin disulfide + Sulfite + Adenosine 3',5'-bisphosphate (R02021, EC 1.8.4.8). Catalysed by phosphoadenosine phosphosulfate reductase: PBPRA3319.
4) Sulfite => Hydrogen sulfide. Hydrogen sulfide + 3 NADP+ + 3 H2O <=> Sulfite + 3 NADPH + 3 H+ (R00858, EC 1.8.1.2). Catalysed by sulfite reductase (NADPH) flavoprotein alpha-component: SF2780 (PBPRA3321); sulfite reductase (NADPH) hemoprotein beta-component: S2972 (PBPRA3320).

Further reactions
  Hydrogen sulfide => L-Cysteine. O-Acetyl-L-serine + Hydrogen sulfide <=> L-Cysteine + Acetate (R00897, EC 2.5.1.47). Catalysed by cysteine synthase: C2948 (PBPRA0864), SCO1028 (PBPRA0969).
  Links Tetrathionate and Thiosulfate. Tetrathionate + 2 e- <=> 2 Thiosulfate (R10150). Catalysed by tetrathionate reductase subunit A: BPP1028 (PBPRB0003), STY1738 (PBPRB1372); tetrathionate reductase subunit B: STY1736 (PBPRB0006); tetrathionate reductase subunit C: VP2013 (PBPRB0004).

The pathway described above: Sulfur cycle - Photobacterium profundum
KEGG pathway ppr01320
Class: Pathway map

Sulfur is one of the six most common chemical elements CHNOPS that constitute living organisms. This map shows a biogeochemical cycle of sulfur compounds and how different microorganisms are responsible for chemical transformations under different environments including atmospheric, hydrospheric and lithospheric environments. Details of chemical reactions and responsible enzymes are shown in map00920 for Sulfur metabolism. Here chemical transformations are represented by KEGG modules, including sulfur reduction from elemental sulfur to hydrogen sulfide by sulfur-reducing bacteria and archaea, sulfide oxidation from hydrogen sulfide to elemental sulfur by sulfur-oxidizing phototrophs, sulfur oxidataion from thiosulfate to sulfate by sulfur-oxidizing chemotrophs, dissimilatory sulfate reduction by sulfate-reducing bacteria and archaea, and assimilatory sulfate reduction by both prokaryotes and eukaryotes excluding animals.

Modules complete in this genome
  Cysteine biosynthesis, serine => cysteine (M00021)
  Assimilatory sulfate reduction, sulfate => H2S (M00176)
